bin_43_metaspades (gzampieri/coco_paper): Oxidative Phosphorylation
Organism: an organism or community that the file does not name
35 reactions and 50 genes.
The model file names no subsystems; reactions are grouped by the subsystem or pathway that their identifiers have in BiGG, VMH, KEGG or MetaCyc, so a group may be only a fragment of its pathway.

- ADP [cytosol] + Phosphate [cytosol] + 4 H+ [periplasm] => ATP [cytosol] + 3 H+ [cytosol] + H2O [cytosol]. ATP synthase (four protons for one ATP) (periplasm) (EC 3.6.3.14), encoded by (bin_43_metaspades__2_321 and bin_43_metaspades__2_325 and bin_43_metaspades__2_326 and bin_43_metaspades__2_327 and bin_43_metaspades__2_328) or (bin_43_metaspades__2_321 and bin_43_metaspades__2_323 and bin_43_metaspades__2_325 and bin_43_metaspades__2_326 and bin_43_metaspades__2_327 and bin_43_metaspades__2_328) or (bin_43_metaspades__2_321 and bin_43_metaspades__2_322 and bin_43_metaspades__2_323 and bin_43_metaspades__2_324 and bin_43_metaspades__2_325 and bin_43_metaspades__2_326 and bin_43_metaspades__2_327).
- 2 H+ [cytosol] + 0.5 O2 [cytosol] + Ubiquinol-8 [cytosol] => H2O [cytosol] + Ubiquinone-8 [cytosol] + 2 H+ [extracellular space]. Cytochrome oxidase bd (ubiquinol-8: 2 protons), encoded by bin_43_metaspades__2_136 or (bin_43_metaspades__2_203 and bin_43_metaspades__2_204).
- 2 H+ [cytosol] + 0.5 O2 [cytosol] + Ubiquinol-8 [cytosol] => H2O [cytosol] + Ubiquinone-8 [cytosol] + 2 H+ [periplasm]. Cytochrome oxidase bd (ubiquinol-8: 2 protons) (periplasm), encoded by bin_43_metaspades__2_204 or (bin_43_metaspades__2_203 and bin_43_metaspades__2_204).
- Formate [cytosol] + 3 H+ [cytosol] + Ubiquinone-8 [cytosol] => CO2 [cytosol] + Ubiquinol-8 [cytosol] + 2 H+ [extracellular space]. Formate dehydrogenase (quinone-8: 2 protons) (EC 1.2.2.1), encoded by bin_43_metaspades__2_267 and bin_43_metaspades__2_268.
- 2 H+ [cytosol] + Ubiquinone-8 [cytosol] + Formate [periplasm] => Ubiquinol-8 [cytosol] + CO2 [periplasm] + H+ [periplasm]. Formate dehydrogenase (quinone-8) (periplasm), encoded by bin_43_metaspades__2_267 or bin_43_metaspades__2_268 or (bin_43_metaspades__2_266 and bin_43_metaspades__2_268) or (bin_43_metaspades__2_267 and bin_43_metaspades__2_268).
- 2 H+ [cytosol] + Ubiquinone-8 [cytosol] + Formate [periplasm] => CO2 [cytosol] + Ubiquinol-8 [cytosol] + H+ [periplasm]. Formate dehydrogenase (quinone-8) (periplasm) (EC 1.2.2.1), encoded by bin_43_metaspades__2_267 and bin_43_metaspades__2_268.
- L-Lactate + Ubiquinone-8 => Pyruvate + Ubiquinol-8 in the cytosol. L-Lactate dehydrogenase (ubiquinone) (EC 1.1.2.3), encoded by bin_43_metaspades__2_372 or (bin_43_metaspades__2_657 and bin_43_metaspades__2_658 and bin_43_metaspades__2_659).
- 4 H+ [cytosol] + Nicotinamide adenine dinucleotide - reduced [cytosol] + Ubiquinone-8 [cytosol] => Nicotinamide adenine dinucleotide [cytosol] + Ubiquinol-8 [cytosol] + 3 H+ [periplasm]. NADH dehydrogenase (ubiquinone-8 & 3 protons) (periplasm) (EC 1.6.5.3), encoded by bin_43_metaspades__1_927.
- H+ + Nicotinamide adenine dinucleotide - reduced + Ubiquinone => Nicotinamide adenine dinucleotide + Ubiquinol in the cytosol. NADH2r, encoded by bin_43_metaspades__1_927 and bin_43_metaspades__1_929 and bin_43_metaspades__1_933 and bin_43_metaspades__1_935.
- H+ + Nicotinamide adenine dinucleotide - reduced + Ubiquinone-8 => Nicotinamide adenine dinucleotide + Ubiquinol-8 in the cytosol. NADH dehydrogenase (ubiquinone-8 ), encoded by bin_43_metaspades__1_927 or bin_43_metaspades__2_408 or (bin_43_metaspades__1_927 and bin_43_metaspades__1_929 and bin_43_metaspades__1_933 and bin_43_metaspades__1_935).
- H+ + Nicotinamide adenine dinucleotide phosphate - reduced + Ubiquinone-8 => Nicotinamide adenine dinucleotide phosphate + Ubiquinol-8 in the cytosol. NADPH Quinone Reductase (Ubiquinone-8), encoded by bin_43_metaspades__1_138.
- Nicotinamide adenine dinucleotide + Nicotinamide adenine dinucleotide phosphate - reduced => Nicotinamide adenine dinucleotide - reduced + Nicotinamide adenine dinucleotide phosphate in the cytosol. NAD transhydrogenase (EC 1.6.1.3), encoded by bin_43_metaspades__1_967 or (bin_43_metaspades__1_967 and bin_43_metaspades__1_968 and bin_43_metaspades__1_969).
- H+ + Nicotinamide adenine dinucleotide phosphate - reduced + Ubiquinone => Nicotinamide adenine dinucleotide phosphate + Ubiquinol in the cytosol. QRr, encoded by bin_43_metaspades__6_21.
- Flavin adenine dinucleotide reduced + Ubiquinone-8 => Flavin adenine dinucleotide oxidized + Ubiquinol-8 in the cytosol. Succinate dehyrdogenase, encoded by bin_43_metaspades__1_428 and bin_43_metaspades__1_429.
- Ubiquinone-8 + Succinate => Fumarate + Ubiquinol-8 in the cytosol. Succinate dehydrogenase (irreversible), encoded by (bin_43_metaspades__1_428 and bin_43_metaspades__1_429) or (bin_43_metaspades__1_428 and bin_43_metaspades__1_429 and bin_43_metaspades__1_430) or (bin_43_metaspades__1_428 and bin_43_metaspades__1_429 and bin_43_metaspades__1_430 and bin_43_metaspades__1_431).
- Nicotinamide adenine dinucleotide - reduced [cytosol] + Nicotinamide adenine dinucleotide phosphate [cytosol] + 2 H+ [extracellular space] => 2 H+ [cytosol] + Nicotinamide adenine dinucleotide [cytosol] + Nicotinamide adenine dinucleotide phosphate - reduced [cytosol]. NAD(P) transhydrogenase (EC 1.6.1.1), encoded by bin_43_metaspades__1_967.
- Nicotinamide adenine dinucleotide - reduced [cytosol] + Nicotinamide adenine dinucleotide phosphate [cytosol] + 2 H+ [periplasm] => 2 H+ [cytosol] + Nicotinamide adenine dinucleotide [cytosol] + Nicotinamide adenine dinucleotide phosphate - reduced [cytosol]. NAD(P) transhydrogenase (periplasm) (EC 1.6.1.1), encoded by bin_43_metaspades__1_967.
- H+ + Nicotinamide adenine dinucleotide phosphate - reduced + Oxidized thioredoxin => Nicotinamide adenine dinucleotide phosphate + Reduced thioredoxin in the cytosol. Thioredoxin reductase (NADPH) (EC 1.8.1.9), encoded by bin_43_metaspades__1_135 or bin_43_metaspades__2_572 or bin_43_metaspades__2_619 or (bin_43_metaspades__1_135 and bin_43_metaspades__2_619) or (bin_43_metaspades__2_619 and bin_43_metaspades__2_774).
- 2 H+ [cytosol] + 2 Ferricytochrome c [cytosol] + Ubiquinol [cytosol] => 2 H+ [extracellular space] + 2 Ferrocytochrome c C42H53FeN8O6S2 [cytosol] + Ubiquinone [cytosol]. CYO1a, no gene assigned.
- 0.5 O2 + 2 Ferrocytochrome c C42H53FeN8O6S2 => H2O + 2 Ferricytochrome c in the cytosol. CYO1b, encoded by (bin_43_metaspades__2_602 and bin_43_metaspades__2_603 and bin_43_metaspades__2_605) or (bin_43_metaspades__2_602 and bin_43_metaspades__2_603 and bin_43_metaspades__2_604 and bin_43_metaspades__2_605).
- 2 H+ [cytosol] + Ubiquinol-8 [cytosol] + 2 Ferricytochrome c [cytosol] => Ubiquinone-8 [cytosol] + 2 H+ [periplasm] + 2 Ferrocytochrome c C42H53FeN8O6S2 [cytosol]. CYO1 KT, encoded by bin_43_metaspades__1_38 and bin_43_metaspades__1_39 and bin_43_metaspades__1_40.
- 2 H+ [cytosol] + Menaquinol 8 [cytosol] + 0.5 O2 [cytosol] => H2O [cytosol] + Menaquinone 8 [cytosol] + 2 H+ [periplasm]. Cytochrome oxidase bd (menaquinol-8: 2 protons) (periplasm), encoded by bin_43_metaspades__2_532 or (bin_43_metaspades__2_203 and bin_43_metaspades__2_204).
- Formate [cytosol] + 3 H+ [cytosol] + Menaquinone 8 [cytosol] => CO2 [cytosol] + Menaquinol 8 [cytosol] + 2 H+ [extracellular space]. Formate Dehydrogenase (menaquinone-8: 2 protons) (EC 1.2.2.1), encoded by bin_43_metaspades__2_267 and bin_43_metaspades__2_268.
- Menaquinol 8 [cytosol] + Dimethyl sulfoxide [extracellular space] => Menaquinone 8 [cytosol] + Dimethyl sulfide [extracellular space] + H2O [extracellular space]. Dimethyl sulfoxide reductase (Menaquinol 8), encoded by bin_43_metaspades__2_746.
- 2 H+ [cytosol] + Menaquinone 8 [cytosol] + Formate [periplasm] => Menaquinol 8 [cytosol] + CO2 [periplasm] + H+ [periplasm]. Formate Dehydrogenase (menaquinone-8) (periplasm), encoded by bin_43_metaspades__2_267 or bin_43_metaspades__2_268 or (bin_43_metaspades__2_266 and bin_43_metaspades__2_268) or (bin_43_metaspades__2_267 and bin_43_metaspades__2_268).
- Menaquinol 8 [cytosol] + H+ [extracellular space] + Trimethylamine N-oxide [extracellular space] => Menaquinone 8 [cytosol] + H2O [extracellular space] + Trimethylamine [extracellular space]. Trimethylamine N-oxide reductase (menaquinol 8), encoded by bin_43_metaspades__2_746.
- 2 H+ [cytosol] + Menaquinone 8 [cytosol] + Formate [periplasm] => CO2 [cytosol] + Menaquinol 8 [cytosol] + H+ [periplasm]. Formate Dehydrogenase (menaquinone-8) (periplasm) (EC 1.2.2.1), encoded by bin_43_metaspades__2_267 and bin_43_metaspades__2_268.
- L-Lactate + Menaquinone 8 => Menaquinol 8 + Pyruvate in the cytosol. L-Lactate dehydrogenase (menaquinone) (EC 1.1.2.3), encoded by bin_43_metaspades__2_372 or (bin_43_metaspades__2_657 and bin_43_metaspades__2_658 and bin_43_metaspades__2_659).
- H+ + Menaquinone 8 + Nicotinamide adenine dinucleotide - reduced => Menaquinol 8 + Nicotinamide adenine dinucleotide in the cytosol. NADH dehydrogenase (menaquinone-8 & 0 protons), encoded by bin_43_metaspades__2_408 or (bin_43_metaspades__1_927 and bin_43_metaspades__1_929 and bin_43_metaspades__1_933 and bin_43_metaspades__1_935).
- 4 H+ [cytosol] + Menaquinone 8 [cytosol] + Nicotinamide adenine dinucleotide - reduced [cytosol] => Menaquinol 8 [cytosol] + Nicotinamide adenine dinucleotide [cytosol] + 3 H+ [periplasm]. NADH dehydrogenase (menaquinone-8 & 3 protons) (periplasm) (EC 1.6.5.3), encoded by bin_43_metaspades__1_933 or (bin_43_metaspades__1_927 and bin_43_metaspades__1_928 and bin_43_metaspades__1_929 and bin_43_metaspades__1_930 and bin_43_metaspades__1_931 and bin_43_metaspades__1_933 and bin_43_metaspades__1_937 and bin_43_metaspades__1_940).
- 3 H+ [cytosol] + Menaquinone 8 [cytosol] + Nicotinamide adenine dinucleotide - reduced [cytosol] => Menaquinol 8 [cytosol] + Nicotinamide adenine dinucleotide [cytosol] + 2 H+ [extracellular space]. NADH dehydrogenase (menaquinone-8 & 2 protons) (EC 1.6.5.3), encoded by bin_43_metaspades__2_408.
- 2-Demethylmenaquinol 8 [cytosol] + Dimethyl sulfoxide [extracellular space] => 2-Demethylmenaquinone 8 [cytosol] + Dimethyl sulfide [extracellular space] + H2O [extracellular space]. Dimethyl sulfoxide reductase (Demethylmenaquinol 8), encoded by bin_43_metaspades__2_746.
- 2-Demethylmenaquinone 8 [cytosol] + 3.8 H+ [cytosol] + Nicotinamide adenine dinucleotide - reduced [cytosol] => 2-Demethylmenaquinol 8 [cytosol] + Nicotinamide adenine dinucleotide [cytosol] + 2.8 H+ [extracellular space]. NADH dehydrogenase (demethylmenaquinone-8 & 2.8 protons) (EC 1.6.5.3), encoded by bin_43_metaspades__2_408.
- 2-Demethylmenaquinol 8 [cytosol] + H+ [extracellular space] + Trimethylamine N-oxide [extracellular space] => 2-Demethylmenaquinone 8 [cytosol] + H2O [extracellular space] + Trimethylamine [extracellular space]. Trimethylamine N-oxide reductase (demethylmenaquinol 8), encoded by bin_43_metaspades__2_746.
- 2-Demethylmenaquinone 8 + H+ + Nicotinamide adenine dinucleotide - reduced => 2-Demethylmenaquinol 8 + Nicotinamide adenine dinucleotide in the cytosol. NADH dehydrogenase (demethylmenaquinone-8 & 0 protons), encoded by bin_43_metaspades__2_408 or (bin_43_metaspades__1_927 and bin_43_metaspades__1_929 and bin_43_metaspades__1_933 and bin_43_metaspades__1_935).

Genes: bin_43_metaspades__2_321, bin_43_metaspades__2_325, bin_43_metaspades__2_326, bin_43_metaspades__2_327, bin_43_metaspades__2_328, bin_43_metaspades__2_323, bin_43_metaspades__2_322, bin_43_metaspades__2_324, bin_43_metaspades__2_602, bin_43_metaspades__2_603, bin_43_metaspades__2_605, bin_43_metaspades__2_604, bin_43_metaspades__1_38, bin_43_metaspades__1_39, bin_43_metaspades__1_40, bin_43_metaspades__2_136, bin_43_metaspades__2_203, bin_43_metaspades__2_204, bin_43_metaspades__2_532, bin_43_metaspades__2_746, bin_43_metaspades__2_267, bin_43_metaspades__2_268, bin_43_metaspades__2_266, bin_43_metaspades__2_372, bin_43_metaspades__2_657, bin_43_metaspades__2_658, bin_43_metaspades__2_659, bin_43_metaspades__2_408, bin_43_metaspades__1_927, bin_43_metaspades__1_929, bin_43_metaspades__1_933, bin_43_metaspades__1_935, bin_43_metaspades__1_928, bin_43_metaspades__1_930, bin_43_metaspades__1_931, bin_43_metaspades__1_937, bin_43_metaspades__1_940, bin_43_metaspades__1_138, bin_43_metaspades__1_967, bin_43_metaspades__1_968, bin_43_metaspades__1_969, bin_43_metaspades__6_21, bin_43_metaspades__1_428, bin_43_metaspades__1_429, bin_43_metaspades__1_430, bin_43_metaspades__1_431, bin_43_metaspades__1_135, bin_43_metaspades__2_572, bin_43_metaspades__2_619, bin_43_metaspades__2_774